# Nucleotide excision repair - Salmonella enterica subsp. enterica serovar Choleraesuis
KEGG pathway sec03420
Organism: Salmonella enterica subsp. enterica serovar Choleraesuis (Prokaryotes > Bacteria > Enterobacteria > Salmonella)
The steps and any description are KEGG's general ones. This genome's genes are matched to them by orthology.
Class: Genetic Information Processing > Replication and repair

Nucleotide excision repair (NER) is a mechanism to recognize and repair bulky DNA damage caused by compounds, environmental carcinogens, and exposure to UV-light. In humans hereditary defects in the NER pathway are linked to at least three diseases: xeroderma pigmentosum (XP), Cockayne syndrome (CS), and trichothiodystrophy (TTD). The repair of damaged DNA involves at least 30 polypeptides within two different sub-pathways of NER known as transcription-coupled repair (TCR-NER) and global genome repair (GGR-NER). TCR refers to the expedited repair of lesions located in the actively transcribed strand of genes by RNA polymerase II (RNAP II). In GGR-NER the first step of damage recognition involves XPC-hHR23B complex together with XPE complex (in prokaryotes, uvrAB complex). The following steps of GGR-NER and TCR-NER are similar.

## Genes
* lig (SCH_2425): DNA ligase [K01972; EC 6.5.1.2]
* yicF (SCH_3662): putative DNA ligase [K01972; EC 6.5.1.2]
* polA (SCH_3891): DNA polymerase I, 3' --> 5' polymerase, 5' --> 3' and 3' --> 5' exonuclease [K02335; EC 2.7.7.7]
* uvrD (SCH_3850): DNA-dependent ATPase I and helicase II [K03657; EC 5.6.2.4]
* uvrA (SCH_4133): excinuclease ABC subunit A [K03701]
* uvrB (SCH_0796): excinuclease ABC subunit B [K03702]
* uvrC (SCH_1949): excinuclease ABC subunit C [K03703]
* mfd (SCH_1166): transcription-repair coupling factor [K03723; EC 5.6.2.4]
